Cardiolipin Biosynthesis CL(14:0/16:0/18:0/18:4(6Z,9Z,12Z,15Z)) (PW201443)

Organism: Homo sapiens
Category: Metabolic

Description
Cardiolipin (CL) is an important component of the inner mitochondrial membrane where it constitutes about 20% of the total lipid composition. It is essential for the optimal function of numerous enzymes that are involved in mitochondrial energy metabolism (Wikipedia). Cardiolipin biosynthesis occurs mainly in the mitochondria, but there also exists an alternative synthesis route for CDP-diacylglycerol that takes place in the endoplasmic reticulum. This second route may supplement this pathway. All membrane-localized enzymes are coloured dark green in the image. First, dihydroxyacetone phosphate (or glycerone phosphate) from glycolysis is used by the cytosolic enzyme glycerol-3-phosphate dehydrogenase [NAD(+)] to synthesize sn-glycerol 3-phosphate. Second, the mitochondrial outer membrane enzyme glycerol-3-phosphate acyltransferase esterifies an acyl-group to the sn-1 position of sn-glycerol 3-phosphate to form 1-acyl-sn-glycerol 3-phosphate (lysophosphatidic acid or LPA). Third, the enzyme 1-acyl-sn-glycerol-3-phosphate acyltransferase converts LPA into phosphatidic acid (PA or 1,2-diacyl-sn-glycerol 3-phosphate) by esterifying an acyl-group to the sn-2 position of the glycerol backbone. PA is then transferred to the inner mitochondrial membrane to continue cardiolipin synthesis. Fourth, magnesium-dependent phosphatidate cytidylyltransferase catalyzes the conversion of PA into CDP-diacylglycerol. Fifth, CDP-diacylglycerol--glycerol-3-phosphate 3-phosphatidyltransferase synthesizes phosphatidylglycerophosphate (PGP). Sixth, phosphatidylglycerophosphatase and protein-tyrosine phosphatase dephosphorylates PGP to form phosphatidylglycerol (PG). Last, cardiolipin synthase catalyzes the synthesis of cardiolipin by transferring a phosphatidyl group from a second CDP-diacylglycerol to PG. It requires a divalent metal cation cofactor.

Proteins
Glycerol-3-phosphate dehydrogenase [NAD(+)], cytoplasmic (GPD1, P21695); 1-Acyl-sn-glycerol-3-phosphate acyltransferase epsilon (AGPAT5, Q9NUQ2); Phosphatidate cytidylyltransferase 2 (CDS2, O95674); CDP-diacylglycerol--glycerol-3-phosphate 3-phosphatidyltransferase, mitochondrial (PGS1, Q32NB8); Phosphatidylglycerophosphatase and protein-tyrosine phosphatase 1 (PTPMT1, Q8WUK0); Cardiolipin synthase (CRLS1, Q9UJA2); Glycerol-3-phosphate acyltransferase

Genes in the diagram
GPAM

Metabolites
CDP-DG(14:0/16:0); Coenzyme A; Cytidine monophosphate; Cytidine triphosphate; Dihydroxyacetone phosphate; Glycerol 3-phosphate; Hydrogen Ion; LysoPA(14:0/0:0); NAD; NADH; PA(14:0/16:0); PG(16:0/16:0); PGP(14:0/16:0); Phosphate; Pyrophosphate; Tetradecanoyl-CoA ; Water

Reactions among these elements
1. Dihydroxyacetone phosphate + NADH => Glycerol 3-phosphate + NAD; catalysed by Glycerol-3-phosphate dehydrogenase [NAD(+)], cytoplasmic (GPD1)
2. CDP-DG(14:0/16:0) + Glycerol 3-phosphate => PGP(14:0/16:0) + Cytidine monophosphate; catalysed by CDP-diacylglycerol--glycerol-3-phosphate 3-phosphatidyltransferase, mitochondrial
3. Tetradecanoyl-CoA  + Glycerol 3-phosphate => Coenzyme A + LysoPA(14:0/0:0); catalysed by Glycerol-3-phosphate acyltransferase (GPAM), glycerol-3-phosphate acyltransferase

References
PMID 16678169, PMID 21173190, PMID 22409430, PMID 16460752